Histidine metabolism in an organism or community that the file does not name
Subsystem of SRR9222082.asm1 (Gibbons-Lab/2021_microbiome_course_data), a genome-scale metabolic model of an organism or community that the file does not name. It holds 14 reactions and 15 genes.
The model file names no subsystems; reactions are grouped by the subsystem or pathway that their identifiers have in BiGG, VMH, KEGG or MetaCyc, so a group may be only a fragment of its pathway.

- Allantoate + H2O <=> (-)-Ureidoglycolate + Urea in the cytosol. Allantoate amidinohydrolase  reversible (EC 3.5.3.4), no gene assigned. Rhea 11016, 11017; KEGG R02422; MetaNetX MNXR95767.
- ATP + Alpha-D-Ribose 5-phosphate <=> AMP + H+ + 5-Phospho-alpha-D-ribose 1-diphosphate in the cytosol. Phosphoribosylpyrophosphate synthetase (EC 2.7.6.1), encoded by k141_12_12 or k141_14_22. MetaNetX MNXR103215.
- ATP + 5-Phospho-alpha-D-ribose 1-diphosphate => Diphosphate + 1-(5-Phosphoribosyl)-ATP in the cytosol. ATP phosphoribosyltransferase (EC 2.4.2.17), encoded by k141_17_63 or (k141_17_62 and k141_17_63). Rhea 18473, 18474; KEGG R01071; MetaNetX MNXR96132.
- H2O + 1-(5-Phosphoribosyl)-ATP => H+ + Diphosphate + 1-(5-Phosphoribosyl)-AMP in the cytosol. Phosphoribosyl-ATP pyrophosphatase (EC 3.6.1.31), encoded by k141_17_64 or k141_17_70 or k141_34_335. Rhea 22828, 22829; KEGG R04035; MetaNetX MNXR103155.
- H2O + 1-(5-Phosphoribosyl)-AMP => 1-(5-Phosphoribosyl)-5-[(5-phosphoribosylamino)methylideneamino]imidazole-4-carboxamide in the cytosol. Phosphoribosyl-AMP cyclohydrolase (EC 3.5.4.19), encoded by k141_17_64 or k141_17_70. Rhea 20049, 20050; KEGG R04037; MetaNetX MNXR103154.
- 1-(5-Phosphoribosyl)-5-[(5-phosphoribosylamino)methylideneamino]imidazole-4-carboxamide <=> 5-[(5-phospho-1-deoxyribulos-1-ylamino)methylideneamino]-1-(5-phosphoribosyl)imidazole-4-carboxamide in the cytosol. 1-(5-phosphoribosyl)-5-[(5-phosphoribosylamino)methylideneamino)imidazole-4-carboxamide isomerase (EC 5.3.1.16), encoded by k141_17_68. Rhea 15469, 15470; KEGG R04640; MetaNetX MNXR103169.
- L-Glutamine + 5-[(5-phospho-1-deoxyribulos-1-ylamino)methylideneamino]-1-(5-phosphoribosyl)imidazole-4-carboxamide => 5-Amino-1-(5-Phospho-D-ribosyl)imidazole-4-carboxamide + D-erythro-1-(Imidazol-4-yl)glycerol 3-phosphate + L-Glutamate + H+ in the cytosol. Imidazole-glycerol-3-phosphate synthase (EC 2.4.2.-, 4.1.3.-), encoded by k141_17_67 or k141_17_69 or (k141_17_67 and k141_17_69). Rhea 24793, 24794; KEGG R04558; MetaNetX MNXR100811.
- D-erythro-1-(Imidazol-4-yl)glycerol 3-phosphate => H2O + 3-(Imidazol-4-yl)-2-oxopropyl phosphate in the cytosol. Imidazoleglycerol-phosphate dehydratase (EC 4.2.1.19), encoded by k141_17_66. Rhea 11040, 11041; KEGG R03457; MetaNetX MNXR100813.
- L-Glutamate + 3-(Imidazol-4-yl)-2-oxopropyl phosphate => 2-Oxoglutarate + L-Histidinol phosphate in the cytosol. Histidinol-phosphate transaminase (EC 2.6.1.9), encoded by k141_17_65 or k141_33_65 or k141_3_39 or (k141_17_65 and k141_17_67). Rhea 23744, 23745; KEGG R03243; MetaNetX MNXR95852.
- H2O + L-Histidinol phosphate => L-Histidinol + Phosphate in the cytosol. Histidinol-phosphatase (EC 3.1.3.15), encoded by k141_17_66 or k141_47_123. Rhea 14465, 14466; KEGG R03013; MetaNetX MNXR100642.
- H2O + L-Histidinol + 2 NAD+ => 3 H+ + L-Histidine + 2 NADH in the cytosol. Histidinol dehydrogenase, cytosol (EC 1.1.1.23), encoded by k141_17_64. Rhea 20641, 20642; KEGG R01158; MetaNetX MNXR100587.
- H2O + L-Histidinol + 2 NAD+ => 3 H+ + L-Histidine + 2 NADH in the cytosol. Histidinol dehydrogenase (EC 1.1.1.23), encoded by k141_17_64. Rhea 20641, 20642; KEGG R01158; MetaNetX MNXR100587.
- L-Histidinol + NAD+ <=> H+ + L-histidinal + NADH in the cytosol. Histidinol dehydrogenase step (Histidinal forming), encoded by k141_17_64.
- H2O + L-histidinal + NAD+ => 2 H+ + L-Histidine + NADH in the cytosol. Histidinol dehydrogenase (histidine forming), encoded by k141_17_64.

Genes: k141_17_63, k141_17_62, k141_17_64, k141_17_66, k141_47_123, k141_17_65, k141_33_65, k141_3_39, k141_17_67, k141_17_69, k141_17_70, k141_34_335, k141_17_68, k141_12_12, k141_14_22